One subsystem of AGORA 1.03 Lactobacillus paracasei subsp. paracasei ATCC 25302, a genome-scale metabolic model of Lactobacillus paracasei subsp. paracasei ATCC 25302: 10 reactions and 12 genes.

1. N-Acetylglucosamine-6-Phosphate Deacetylase, EC 3.5.1.25
   N-acetyl-D-glucosamine 6-phosphate(2-) + H2O -> acetate + D-Glucosamine 6-phosphate  (cytosol)
   Genes: 525337.3.peg.1054 or 525337.3.peg.687

2. Glucosamine-6-Phosphate Deaminase, EC 3.5.99.6
   D-Glucosamine 6-phosphate + H2O -> D-Fructose 6-phosphate + Ammonium  (cytosol)
   Genes: 525337.3.peg.1689

3. Glutamine-Fructose-6-Phosphate Transaminase, EC 2.6.1.16
   D-Fructose 6-phosphate + L-glutamine -> D-Glucosamine 6-phosphate + L-glutamate(1-)  (cytosol)
   Genes: 525337.3.peg.432

4. Hexosaminidase, EC 3.2.1.52
   N,N-diacetylchitobiose + H2O <-> 2 N-acetyl-D-glucosamine  (cytosol)
   Genes: 525337.3.peg.1050

5. UDP-N-Acetylglucosamine Diphosphorylase, EC 2.7.7.23
   N-Acetyl-D-glucosamine 1-phosphate + H+ + UTP -> Diphosphate + UDP-N-acetyl-alpha-D-glucosamine(2-)  (cytosol)
   Genes: 525337.3.peg.1916

6. UDP-N-acetylglucosamine 2-epimerase, EC 5.1.3.14
   UDP-N-acetyl-alpha-D-glucosamine(2-) <-> UDP-N-acetyl-D-mannosamine  (cytosol)
   Genes: 525337.3.peg.2196

7. UDP-N-acetyl-D-glucosamine 2-epimerase (Hydrolysis), EC 3.2.1.183, 5.1.3.14, 5.1.3.7
   H2O + UDP-N-acetyl-alpha-D-glucosamine(2-) <-> N-acetyl-D-mannosamine + H+ + UDP  (cytosol)
   Genes: 525337.3.peg.2196

8. N-Acetyl-D-Mannosamine Kinase, EC 2.7.1.60
   N-acetyl-D-mannosamine + ATP -> N-acetyl-D-mannosamine 6-phosphate(2-) + ADP + H+  (cytosol)
   Genes: 525337.3.peg.1832

9. UDP-N-Acetylglucosamine 4-Epimerase, EC 5.1.3.2, 5.1.3.7
   UDP-N-acetyl-alpha-D-glucosamine(2-) <-> UDP-N-acetyl-D-galactosamine(2-)  (cytosol)
   Genes: 525337.3.peg.2191 or 525337.3.peg.2382 or 525337.3.peg.2733

10. UDP-N-acetylglucosamine 1-carboxyvinyltransferase (EC 2.5.1.7)
   Phosphoenolpyruvate + UDP-N-acetyl-alpha-D-glucosamine(2-) <-> phosphate + UDP-N-acetyl-3-O-(1-carboxyvinyl)-D-glucosamine  (cytosol)
   Genes: 525337.3.peg.1929

Subsystem: Aminosugar metabolism